1260918.5 (emmamglass/ProbioticsAndWomensHealth): Fatty acid biosynthesis
Organism: Mycobacterium fragae
44 reactions and 97 genes.
The model file names no subsystems; reactions are grouped by the subsystem or pathway that their identifiers have in BiGG, VMH, KEGG or MetaCyc, so a group may be only a fragment of its pathway.
Identifiers like acta:C1701_01395 are KEGG genes, often of other species, which seem to stand in for this genome's matching genes.

reaction | equation | compartment | EC | gene rule | PMID
rxn31257_c: (3R)-3-Hydroxypalmitoyl-[acyl-carrier-protein]:NADP+ oxidoreductase | NADP + R-3-hydroxypalmitoyl-acyl-carrierprotein- + 2 H+ <=> NADPH + 3-oxohexadecanoyl-acp | cytosol | 1.1.1.100, 2.3.1.85, 2.3.1.86 | acta:C1701_01395 or ndk:I601_0570 or mshg:MSG_00179 or rer:RER_51740 or plh:VT85_12075 or mav:MAV_2709 or erz:ER308_18280 or acti:UA75_13640 or mgi:Mflv_2071 or pko:PKOR_18575 or dwd:DSCW_59060 or mkn:MKAN_15770 or sma:SAVERM_7259 or cthm:CFE_0983 or mjd:JDM601_3595 or mnv:MNVI_09930 or esg:EsVE80_11060 or mnv:MNVI_03120 or mav:MAV_3027 or pku:AUO94_12820 or amd:AMED_4941 or chon:NIES4102_33450 or shi:Shel_01070 or cms:CMS1434 or mxe:MYXE_16950 or csan:E3227_01635 or lal:AT746_08960 or spzr:G5C33_05870 or rmn:TK49_18355 or hyh:D3Y59_07045 or brw:GOP56_10450 or mfj:MFLOJ_49820 or mnv:MNVI_02360 or gym:GYMC10_0253 or dwd:DSCW_59070 or bts:Btus_0471 or mmi:MMAR_5288 or phs:C2L64_40505 or ast:Asulf_00050 or ami:Amir_4113 or jeo:JMA_08720 or spkc:KC8_00860 or mnv:MNVI_09780 or lfa:LFA_3654 or hqi:H9L05_06265 or mxe:MYXE_06930 or mnv:MNVI_12400 or mnv:MNVI_20020 or mno:Mnod_3437 or aef:GEV26_09425 or sclf:BB341_01470 or halj:G9465_05570 | -
rxn31276_c: 3-oxoacyl-[acyl-carrier-protein] synthase | Myristoyl-ACP + Malonyl-acyl-carrierprotein- <=> CO2 + 3-oxohexadecanoyl-acp + ACP | cytosol | 2.3.1.179, 2.3.1.180, 2.3.1.41 | msm:MSMEG_1204 or csan:E3227_01635 or mnv:MNVI_02360 or mtj:J112_20430 or salj:SMD11_1654 | -
rxn38482_c: 3-oxo-hexanoyl-[acyl-carrier protein] synthase | Malonyl-acyl-carrierprotein- + Butyryl-ACP <=> CO2 + 3-Oxohexanoyl-[acp] + ACP | cytosol | 2.3.1.179, 2.3.1.180, 2.3.1.41 | msm:MSMEG_1204 or csan:E3227_01635 or mnv:MNVI_02360 or mtj:J112_20430 or salj:SMD11_1654 | -
rxn38484_c: 3-Hydroxyhexanoyl-[Acyl-Carrier Protein] Reductase | D-3-Hydroxyhexanoyl-[acp] + NADP <=> 3-Oxohexanoyl-[acp] + NADPH | cytosol | 1.1.1.100, 2.3.1.85, 2.3.1.86 | acta:C1701_01395 or ndk:I601_0570 or mshg:MSG_00179 or rer:RER_51740 or plh:VT85_12075 or mav:MAV_2709 or erz:ER308_18280 or acti:UA75_13640 or mgi:Mflv_2071 or pko:PKOR_18575 or dwd:DSCW_59060 or mkn:MKAN_15770 or sma:SAVERM_7259 or cthm:CFE_0983 or mjd:JDM601_3595 or mnv:MNVI_09930 or esg:EsVE80_11060 or mnv:MNVI_03120 or mav:MAV_3027 or pku:AUO94_12820 or amd:AMED_4941 or chon:NIES4102_33450 or shi:Shel_01070 or cms:CMS1434 or mxe:MYXE_16950 or csan:E3227_01635 or lal:AT746_08960 or spzr:G5C33_05870 or rmn:TK49_18355 or hyh:D3Y59_07045 or brw:GOP56_10450 or mfj:MFLOJ_49820 or mnv:MNVI_02360 or gym:GYMC10_0253 or dwd:DSCW_59070 or bts:Btus_0471 or mmi:MMAR_5288 or phs:C2L64_40505 or ast:Asulf_00050 or ami:Amir_4113 or jeo:JMA_08720 or spkc:KC8_00860 or mnv:MNVI_09780 or lfa:LFA_3654 or hqi:H9L05_06265 or mxe:MYXE_06930 or mnv:MNVI_12400 or mnv:MNVI_20020 or mno:Mnod_3437 or aef:GEV26_09425 or sclf:BB341_01470 or halj:G9465_05570 | -
rxn38486_c: 3-oxo-decanoyl-[acyl-carrier protein] synthase | Octanoyl-ACP + Malonyl-acyl-carrierprotein- <=> CO2 + 3-oxodecanoyl-acp + ACP | cytosol | 2.3.1.179, 2.3.1.180, 2.3.1.41 | msm:MSMEG_1204 or csan:E3227_01635 or mnv:MNVI_02360 or mtj:J112_20430 or salj:SMD11_1654 | -
rxn31255_c: (3R)-3-Hydroxydecanoyl-[acyl-carrier-protein]:NADP+ oxidoreductase | (R)-3-Hydroxydecanoyl-[acyl-carrier protein] + NADP <=> 3-oxodecanoyl-acp + NADPH + H+ | cytosol | 1.1.1.100, 2.3.1.85, 2.3.1.86 | acta:C1701_01395 or ndk:I601_0570 or mshg:MSG_00179 or rer:RER_51740 or plh:VT85_12075 or mav:MAV_2709 or erz:ER308_18280 or acti:UA75_13640 or mgi:Mflv_2071 or pko:PKOR_18575 or dwd:DSCW_59060 or mkn:MKAN_15770 or sma:SAVERM_7259 or cthm:CFE_0983 or mjd:JDM601_3595 or mnv:MNVI_09930 or esg:EsVE80_11060 or mnv:MNVI_03120 or mav:MAV_3027 or pku:AUO94_12820 or amd:AMED_4941 or chon:NIES4102_33450 or shi:Shel_01070 or cms:CMS1434 or mxe:MYXE_16950 or csan:E3227_01635 or lal:AT746_08960 or spzr:G5C33_05870 or rmn:TK49_18355 or hyh:D3Y59_07045 or brw:GOP56_10450 or mfj:MFLOJ_49820 or mnv:MNVI_02360 or gym:GYMC10_0253 or dwd:DSCW_59070 or bts:Btus_0471 or mmi:MMAR_5288 or phs:C2L64_40505 or ast:Asulf_00050 or ami:Amir_4113 or jeo:JMA_08720 or spkc:KC8_00860 or mnv:MNVI_09780 or lfa:LFA_3654 or hqi:H9L05_06265 or mxe:MYXE_06930 or mnv:MNVI_12400 or mnv:MNVI_20020 or mno:Mnod_3437 or aef:GEV26_09425 or sclf:BB341_01470 or halj:G9465_05570 | -
rxn38490_c: Beta-Ketoacyl-Acp Synthetase | Dodecanoyl-ACP + Malonyl-acyl-carrierprotein- <=> CO2 + 3-oxotetradecanoyl-acp + ACP | cytosol | 2.3.1.179, 2.3.1.180, 2.3.1.41 | msm:MSMEG_1204 or csan:E3227_01635 or mnv:MNVI_02360 or mtj:J112_20430 or salj:SMD11_1654 | -
rxn38492_c: 3-Oxo-Meristoyl-[Acyl-Carrier Protein] Reductase | HMA + NADP <=> 3-oxotetradecanoyl-acp + NADPH | cytosol | 1.1.1.100, 2.3.1.85, 2.3.1.86 | acta:C1701_01395 or ndk:I601_0570 or mshg:MSG_00179 or rer:RER_51740 or plh:VT85_12075 or mav:MAV_2709 or erz:ER308_18280 or acti:UA75_13640 or mgi:Mflv_2071 or pko:PKOR_18575 or dwd:DSCW_59060 or mkn:MKAN_15770 or sma:SAVERM_7259 or cthm:CFE_0983 or mjd:JDM601_3595 or mnv:MNVI_09930 or esg:EsVE80_11060 or mnv:MNVI_03120 or mav:MAV_3027 or pku:AUO94_12820 or amd:AMED_4941 or chon:NIES4102_33450 or shi:Shel_01070 or cms:CMS1434 or mxe:MYXE_16950 or csan:E3227_01635 or lal:AT746_08960 or spzr:G5C33_05870 or rmn:TK49_18355 or hyh:D3Y59_07045 or brw:GOP56_10450 or mfj:MFLOJ_49820 or mnv:MNVI_02360 or gym:GYMC10_0253 or dwd:DSCW_59070 or bts:Btus_0471 or mmi:MMAR_5288 or phs:C2L64_40505 or ast:Asulf_00050 or ami:Amir_4113 or jeo:JMA_08720 or spkc:KC8_00860 or mnv:MNVI_09780 or lfa:LFA_3654 or hqi:H9L05_06265 or mxe:MYXE_06930 or mnv:MNVI_12400 or mnv:MNVI_20020 or mno:Mnod_3437 or aef:GEV26_09425 or sclf:BB341_01470 or halj:G9465_05570 | -
rxn38485_c: 3-oxo-octanoyl-[acyl-carrier protein] synthase | H+ + Hexanoyl-ACP + Malonyl-acyl-carrierprotein- <=> CO2 + 3-oxooctanoyl-acp + ACP | cytosol | 2.3.1.179, 2.3.1.180, 2.3.1.41 | msm:MSMEG_1204 or csan:E3227_01635 or mnv:MNVI_02360 or mtj:J112_20430 or salj:SMD11_1654 | -
rxn31256_c: (3R)-3-Hydroxyoctanoyl-[acyl-carrier-protein]:NADP+ oxidoreductase | (R)-3-Hydroxyoctanoyl-[acyl-carrier protein] + NADP <=> 3-oxooctanoyl-acp + NADPH + H+ | cytosol | 1.1.1.100, 2.3.1.85, 2.3.1.86 | acta:C1701_01395 or ndk:I601_0570 or mshg:MSG_00179 or rer:RER_51740 or plh:VT85_12075 or mav:MAV_2709 or erz:ER308_18280 or acti:UA75_13640 or mgi:Mflv_2071 or pko:PKOR_18575 or dwd:DSCW_59060 or mkn:MKAN_15770 or sma:SAVERM_7259 or cthm:CFE_0983 or mjd:JDM601_3595 or mnv:MNVI_09930 or esg:EsVE80_11060 or mnv:MNVI_03120 or mav:MAV_3027 or pku:AUO94_12820 or amd:AMED_4941 or chon:NIES4102_33450 or shi:Shel_01070 or cms:CMS1434 or mxe:MYXE_16950 or csan:E3227_01635 or lal:AT746_08960 or spzr:G5C33_05870 or rmn:TK49_18355 or hyh:D3Y59_07045 or brw:GOP56_10450 or mfj:MFLOJ_49820 or mnv:MNVI_02360 or gym:GYMC10_0253 or dwd:DSCW_59070 or bts:Btus_0471 or mmi:MMAR_5288 or phs:C2L64_40505 or ast:Asulf_00050 or ami:Amir_4113 or jeo:JMA_08720 or spkc:KC8_00860 or mnv:MNVI_09780 or lfa:LFA_3654 or hqi:H9L05_06265 or mxe:MYXE_06930 or mnv:MNVI_12400 or mnv:MNVI_20020 or mno:Mnod_3437 or aef:GEV26_09425 or sclf:BB341_01470 or halj:G9465_05570 | -
rxn37965_c: Acetoacetyl-[Acyl-Carrier Protein] Synthase | Acetyl-ACP + Malonyl-acyl-carrierprotein- <=> CO2 + Acetoacetyl-ACP + ACP | cytosol | 2.3.1.179, 2.3.1.180, 2.3.1.41 | msm:MSMEG_1204 or csan:E3227_01635 or mnv:MNVI_02360 or mtj:J112_20430 or salj:SMD11_1654 | -
rxn31254_c: (3R)-3-Hydroxybutanoyl-[acyl-carrier protein]:NADP+ oxidoreductase | (R)-3-Hydroxybutanoyl-[acyl-carrier protein] + NADP <=> Acetoacetyl-ACP + NADPH | cytosol | 1.1.1.100, 2.3.1.85, 2.3.1.86 | acta:C1701_01395 or ndk:I601_0570 or mshg:MSG_00179 or rer:RER_51740 or plh:VT85_12075 or mav:MAV_2709 or erz:ER308_18280 or acti:UA75_13640 or mgi:Mflv_2071 or pko:PKOR_18575 or dwd:DSCW_59060 or mkn:MKAN_15770 or sma:SAVERM_7259 or cthm:CFE_0983 or mjd:JDM601_3595 or mnv:MNVI_09930 or esg:EsVE80_11060 or mnv:MNVI_03120 or mav:MAV_3027 or pku:AUO94_12820 or amd:AMED_4941 or chon:NIES4102_33450 or shi:Shel_01070 or cms:CMS1434 or mxe:MYXE_16950 or csan:E3227_01635 or lal:AT746_08960 or spzr:G5C33_05870 or rmn:TK49_18355 or hyh:D3Y59_07045 or brw:GOP56_10450 or mfj:MFLOJ_49820 or mnv:MNVI_02360 or gym:GYMC10_0253 or dwd:DSCW_59070 or bts:Btus_0471 or mmi:MMAR_5288 or phs:C2L64_40505 or ast:Asulf_00050 or ami:Amir_4113 or jeo:JMA_08720 or spkc:KC8_00860 or mnv:MNVI_09780 or lfa:LFA_3654 or hqi:H9L05_06265 or mxe:MYXE_06930 or mnv:MNVI_12400 or mnv:MNVI_20020 or mno:Mnod_3437 or aef:GEV26_09425 or sclf:BB341_01470 or halj:G9465_05570 | -
rxn38487_c: 3-oxo-dodecanoyl-[acyl-carrier protein] synthase | Decanoyl-ACP + Malonyl-acyl-carrierprotein- <=> CO2 + 3-oxododecanoyl-acp + ACP | cytosol | 2.3.1.179, 2.3.1.180, 2.3.1.41 | msm:MSMEG_1204 or csan:E3227_01635 or mnv:MNVI_02360 or mtj:J112_20430 or salj:SMD11_1654 | -
rxn38489_c: 3-Oxo-Dodecanoyl-[Acyl-Carrier Protein] Reductase | D-3-Hydroxydodecanoyl-[acp] + NADP <=> 3-oxododecanoyl-acp + NADPH | cytosol | 1.1.1.100, 2.3.1.85, 2.3.1.86 | acta:C1701_01395 or ndk:I601_0570 or mshg:MSG_00179 or rer:RER_51740 or plh:VT85_12075 or mav:MAV_2709 or erz:ER308_18280 or acti:UA75_13640 or mgi:Mflv_2071 or pko:PKOR_18575 or dwd:DSCW_59060 or mkn:MKAN_15770 or sma:SAVERM_7259 or cthm:CFE_0983 or mjd:JDM601_3595 or mnv:MNVI_09930 or esg:EsVE80_11060 or mnv:MNVI_03120 or mav:MAV_3027 or pku:AUO94_12820 or amd:AMED_4941 or chon:NIES4102_33450 or shi:Shel_01070 or cms:CMS1434 or mxe:MYXE_16950 or csan:E3227_01635 or lal:AT746_08960 or spzr:G5C33_05870 or rmn:TK49_18355 or hyh:D3Y59_07045 or brw:GOP56_10450 or mfj:MFLOJ_49820 or mnv:MNVI_02360 or gym:GYMC10_0253 or dwd:DSCW_59070 or bts:Btus_0471 or mmi:MMAR_5288 or phs:C2L64_40505 or ast:Asulf_00050 or ami:Amir_4113 or jeo:JMA_08720 or spkc:KC8_00860 or mnv:MNVI_09780 or lfa:LFA_3654 or hqi:H9L05_06265 or mxe:MYXE_06930 or mnv:MNVI_12400 or mnv:MNVI_20020 or mno:Mnod_3437 or aef:GEV26_09425 or sclf:BB341_01470 or halj:G9465_05570 | -
rxn30096_c: 3-Oxoacyl-[Acyl-Carrier-Protein] Synthase Homolog | H+ + hexadecanoyl-acp + Malonyl-acyl-carrierprotein- <=> 3-Oxostearoyl-[acp] + CO2 + ACP | cytosol | 2.3.1.-, 2.3.1.179, 2.3.1.41 | msm:MSMEG_1204 or csan:E3227_01635 or mnv:MNVI_02360 or mtj:J112_20430 or salj:SMD11_1654 | -
rxn30156_c: FabD | H+ + Malonyl-CoA + ACP <=> CoA + Malonyl-acyl-carrierprotein- | cytosol | 2.3.1.39, 2.3.1.85, 2.3.1.86 | mnv:MNVI_45130 or csan:E3227_01635 or mxe:MYXE_40290 or mnv:MNVI_02360 | -
rxn31225_c: 3-oxoacyl-[acyl-carrier-protein] synthase III, beta-ketoacyl-ACP synthase III / 3-ketoacyl-acyl carrier protein synthase III (KAS III) | Acetyl-CoA + ACP <=> CoA + Acetyl-ACP | cytosol | 2.3.1.179, 2.3.1.180, 2.3.1.38 | csan:E3227_01635 or mnv:MNVI_02360 | -
rxn34727_c: Fatty-Acyl-Acp Hydrolase (N-C8:0) | H2O + Octanoyl-ACP <=> octanoate + H+ + ACP | cytosol | 3.1.2.-, 3.1.2.14 | ral:Rumal_2801 | -
rxn34719_c: Fatty-Acyl-Acp Hydrolase (N-C10:0) | H2O + Decanoyl-ACP <=> Decanoate + H+ + ACP | cytosol | 3.1.2.-, 3.1.2.14 | ral:Rumal_2801 | -
rxn37968_c: 3.1.2.21-RXN | H2O + Dodecanoyl-ACP <=> ddca + H+ + ACP | cytosol | 3.1.2.14, 3.1.2.21 | ral:Rumal_2801 | -
rxn06033_c: Oleoyl-[acyl-carrier-protein] hydrolase | H2O + hexadecanoyl-acp <=> Palmitate + ACP | cytosol | 2.3.1.85, 3.1.2.14 | - | -
rxn37337_c: Acyl-Coenzyme A Ligase | Palmitate + ATP + CoA => PPi + AMP + H+ + Palmitoyl-CoA | cytosol | 6.2.1.3 | mnv:MNVI_19610 or mnv:MNVI_44140 or salu:DC74_6847 or mpa:MAP_3601 or bur:Bcep18194_C6739 or vei:Veis_3874 or bpa:BPP0649 or bli:BL01325 or sma:SAVERM_377 or bxe:Bxe_C0867 or dov:DSCO28_25990 or sve:SVEN_0876 or euz:DVS28_a4760 or mxe:MYXE_28030 or cpau:EHF44_07285 or noa:BKM31_00340 or naj:B1756_16235 or bma:BMA1134 or halm:FCF25_08255 or mnv:MNVI_03050 or asoc:CB4_02826 or aoi:AORI_6599 or pset:THL1_3625 or bih:BIP78_0260 or pdr:H681_12310 or azm:DM194_20050 or mnv:MNVI_02660 or mmi:MMAR_1948 or svt:SVTN_28845 or mfj:MFLOJ_42870 or mnv:MNVI_19350 | -
rxn38011_c: ACCOACr | ATP + Acetyl-CoA + H2CO3 => Malonyl-CoA + ADP + Phosphate + H+ | cytosol | 6.4.1.2 | mxe:MYXE_17670 or rbm:TEF_07015 or mnv:MNVI_27890 or mgi:Mflv_4687 or esj:SJ05684_b54500 or mmal:CKJ54_09715 or pmt:PMT_0534 | -
rxn31275_c: C-acyltransferase(decarboxylating, oxoacyl- and enoyl-reducing) | Myristoyl-ACP + NAD <=> (2E)-Tetradecenoyl-[acp] + NADH + 2 H+ | cytosol | 1.3.1.9, 2.3.1.86 | ami:Amir_4851 or csan:E3227_01635 or mnv:MNVI_02360 | -
rxn30116_c: C-acyltransferase(decarboxylating, oxoacyl- and enoyl-reducing and | NADP + Myristoyl-ACP <=> NADPH + 2 H+ + (2E)-Tetradecenoyl-[acp] | cytosol | 1.3.1.10, 2.3.1.85 | ami:Amir_4851 | -
rxn31326_c: Fatty-Acid Synthase | HMA <=> H2O + (2E)-Tetradecenoyl-[acp] | cytosol | 2.3.1.85, 2.3.1.86, 4.2.1.59 | csan:E3227_01635 or mnv:MNVI_02360 | -
rxn31323_c: Fatty-Acid Synthase | (R)-3-Hydroxyoctanoyl-[acyl-carrier protein] <=> H2O + (2E)-Octenoyl-[acp] | cytosol | 2.3.1.85, 2.3.1.86, 4.2.1.58 | csan:E3227_01635 or mnv:MNVI_02360 | -
rxn34718_c: Enoyl-[Acyl-Carrier-Protein] Reductase (Nadph) (N-C8:0) | (2E)-Octenoyl-[acp] + NADPH + H+ <=> NADP + Octanoyl-ACP | cytosol | 1.3.1.10, 1.3.1.39, 2.3.1.85 | ami:Amir_4851 | -
rxn25746_c: Trans Oct-2-Enoyl-[Acp] Reductase | NAD + Octanoyl-ACP <=> NADH + H+ + (2E)-Octenoyl-[acp] | cytosol | 1.3.1.9, 2.3.1.86 | ami:Amir_4851 or csan:E3227_01635 or mnv:MNVI_02360 | -
rxn31322_c: Fatty-Acid Synthase | D-3-Hydroxyhexanoyl-[acp] <=> H2O + (2E)-Hexenoyl-[acp] | cytosol | 2.3.1.85, 2.3.1.86, 4.2.1.58 | csan:E3227_01635 or mnv:MNVI_02360 | -
rxn34717_c: Enoyl-[Acyl-Carrier-Protein] Reductase (Nadph) (N-C6:0) | (2E)-Hexenoyl-[acp] + NADPH + H+ <=> Hexanoyl-ACP + NADP | cytosol | 1.3.1.10, 1.3.1.39, 2.3.1.85 | ami:Amir_4851 | -
rxn25745_c: Trans Hex-2-Enoyl-[Acp]-Reductase | NAD + Hexanoyl-ACP <=> NADH + H+ + (2E)-Hexenoyl-[acp] | cytosol | 1.3.1.9, 2.3.1.86 | ami:Amir_4851 or csan:E3227_01635 or mnv:MNVI_02360 | -
rxn31327_c: Fatty-Acid Synthase | 2 H+ + R-3-hydroxypalmitoyl-acyl-carrierprotein- <=> H2O + (2E)-Hexadecenoyl-[acp] | cytosol | 2.3.1.85, 2.3.1.86, 4.2.1.61 | csan:E3227_01635 or mnv:MNVI_02360 | -
rxn31887_c: Hexadecanoyl-[Acyl-Carrier Protein:Malonyl-Coa | (2E)-Hexadecenoyl-[acp] + NADPH + H+ <=> hexadecanoyl-acp + NADP | cytosol | 1.3.1.10, 2.3.1.85 | ami:Amir_4851 | -
rxn31277_c: 2enoyl-acp reductase (c16:0) | NAD + hexadecanoyl-acp <=> NADH + H+ + (2E)-Hexadecenoyl-[acp] | cytosol | 1.3.1.9, 2.3.1.86 | ami:Amir_4851 or csan:E3227_01635 or mnv:MNVI_02360 | -
rxn31324_c: Fatty-Acid Synthase | (R)-3-Hydroxydecanoyl-[acyl-carrier protein] <=> H2O + H+ + (2E)-Decenoyl-[acp] | cytosol | 2.3.1.85, 2.3.1.86, 4.2.1.58 | csan:E3227_01635 or mnv:MNVI_02360 | -
rxn31272_c: 2enoyl-acp reductase (c10:0) | Decanoyl-ACP + NAD <=> (2E)-Decenoyl-[acp] + NADH + 2 H+ | cytosol | 1.3.1.9, 2.3.1.86 | ami:Amir_4851 or csan:E3227_01635 or mnv:MNVI_02360 | -
rxn34709_c: Enoyl-[Acyl-Carrier-Protein] Reductase (Nadph) (N-C10:0) | NADPH + 2 H+ + (2E)-Decenoyl-[acp] <=> NADP + Decanoyl-ACP | cytosol | 1.3.1.10, 2.3.1.85 | ami:Amir_4851 | -
rxn31321_c: Crotonoyl-[Acyl-Carrier-Protein] Hydratase | (R)-3-Hydroxybutanoyl-[acyl-carrier protein] <=> H2O + But-2-enoyl-[acyl-carrier protein] | cytosol | 4.2.1.58 | csan:E3227_01635 or mnv:MNVI_02360 | -
rxn31253_c: 2enoyl-acp reductase (c4:0) | Butyryl-ACP + NAD <=> But-2-enoyl-[acyl-carrier protein] + NADH + 2 H+ | cytosol | 1.3.1.9, 2.3.1.86 | ami:Amir_4851 or csan:E3227_01635 or mnv:MNVI_02360 | -
rxn34716_c: Enoyl-[Acyl-Carrier-Protein] Reductase (Nadph) (N-C4:0) | NADPH + 2 H+ + But-2-enoyl-[acyl-carrier protein] <=> NADP + Butyryl-ACP | cytosol | 1.3.1.10 | ami:Amir_4851 | -
rxn31325_c: Fatty-Acid Synthase | D-3-Hydroxydodecanoyl-[acp] <=> H2O + (2E)-Dodecenoyl-[acp] | cytosol | 2.3.1.85, 2.3.1.86, 4.2.1.58 | csan:E3227_01635 or mnv:MNVI_02360 | -
rxn25749_c: Trans Dodec-2-Enoyl-[Acp] Reductase | Dodecanoyl-ACP + NAD <=> (2E)-Dodecenoyl-[acp] + NADH + 2 H+ | cytosol | 1.3.1.9, 2.3.1.86 | ami:Amir_4851 or csan:E3227_01635 or mnv:MNVI_02360 | -
rxn34710_c: Enoyl-[Acyl-Carrier-Protein] Reductase (Nadph) (N-C12:0) | NADPH + 2 H+ + (2E)-Dodecenoyl-[acp] <=> NADP + Dodecanoyl-ACP | cytosol | 1.3.1.10, 1.3.1.39, 2.3.1.85 | ami:Amir_4851 | -

Genes: acta:C1701_01395, ndk:I601_0570, mshg:MSG_00179, rer:RER_51740, plh:VT85_12075, mav:MAV_2709, erz:ER308_18280, acti:UA75_13640, mgi:Mflv_2071, pko:PKOR_18575, dwd:DSCW_59060, mkn:MKAN_15770, sma:SAVERM_7259, cthm:CFE_0983, mjd:JDM601_3595, mnv:MNVI_09930, esg:EsVE80_11060, mnv:MNVI_03120, mav:MAV_3027, pku:AUO94_12820, amd:AMED_4941, chon:NIES4102_33450, shi:Shel_01070, cms:CMS1434, mxe:MYXE_16950, csan:E3227_01635, lal:AT746_08960, spzr:G5C33_05870, rmn:TK49_18355, hyh:D3Y59_07045, brw:GOP56_10450, mfj:MFLOJ_49820, mnv:MNVI_02360, gym:GYMC10_0253, dwd:DSCW_59070, bts:Btus_0471, mmi:MMAR_5288, phs:C2L64_40505, ast:Asulf_00050, ami:Amir_4113, jeo:JMA_08720, spkc:KC8_00860, mnv:MNVI_09780, lfa:LFA_3654, hqi:H9L05_06265, mxe:MYXE_06930, mnv:MNVI_12400, mnv:MNVI_20020, mno:Mnod_3437, aef:GEV26_09425, sclf:BB341_01470, halj:G9465_05570, mnv:MNVI_19610, mnv:MNVI_44140, salu:DC74_6847, mpa:MAP_3601, bur:Bcep18194_C6739, vei:Veis_3874, bpa:BPP0649, bli:BL01325, sma:SAVERM_377, bxe:Bxe_C0867, dov:DSCO28_25990, sve:SVEN_0876, euz:DVS28_a4760, mxe:MYXE_28030, cpau:EHF44_07285, noa:BKM31_00340, naj:B1756_16235, bma:BMA1134, halm:FCF25_08255, mnv:MNVI_03050, asoc:CB4_02826, aoi:AORI_6599, pset:THL1_3625, bih:BIP78_0260, pdr:H681_12310, azm:DM194_20050, mnv:MNVI_02660, mmi:MMAR_1948, svt:SVTN_28845, mfj:MFLOJ_42870, mnv:MNVI_19350, mxe:MYXE_17670, rbm:TEF_07015, mnv:MNVI_27890, mgi:Mflv_4687, esj:SJ05684_b54500, mmal:CKJ54_09715, pmt:PMT_0534, ami:Amir_4851, msm:MSMEG_1204, mtj:J112_20430, salj:SMD11_1654, mnv:MNVI_45130, mxe:MYXE_40290, ral:Rumal_2801